A KEGG organism pathway
Organism: Francisella tularensis subsp. holarctica FTNF002-00 (Prokaryotes > Bacteria > other Gammaproteobacteria > Francisella) (part 1 of 2)
Projected from a reference pathway through KEGG orthologs, so not all of it need apply to this organism.

## Reaction sequence 1
1. Phosphoenolpyruvate + D-Erythrose 4-phosphate <=> 2-Dehydro-3-deoxy-D-arabino-heptonate 7-phosphate. Phosphoenolpyruvate + D-Erythrose 4-phosphate + H2O <=> 2-Dehydro-3-deoxy-D-arabino-heptonate 7-phosphate + Orthophosphate (R01826, EC 2.5.1.54). Catalysed by 3-deoxy-7-phosphoheptulonate synthase: FTA_1312.
2. 2-Dehydro-3-deoxy-D-arabino-heptonate 7-phosphate <=> 3-Dehydroquinate. 2-Dehydro-3-deoxy-D-arabino-heptonate 7-phosphate <=> 3-Dehydroquinate + Orthophosphate (R03083, EC 4.2.3.4). Catalysed by 3-dehydroquinate synthase: aroB (FTA_0847).
3. 3-Dehydroquinate <=> 3-Dehydroshikimate. 3-Dehydroquinate <=> 3-Dehydroshikimate + H2O (R03084, EC 4.2.1.10). Catalysed by 3-dehydroquinate dehydratase II: FTA_1679.
4. 3-Dehydroshikimate <=> Shikimate. Shikimate + NADP+ <=> 3-Dehydroshikimate + NADPH + H+ (R02413, EC 1.1.1.25). Catalysed by shikimate dehydrogenase: aroE (FTA_0189).
5. Shikimate <=> Shikimate 3-phosphate. ATP + Shikimate <=> ADP + Shikimate 3-phosphate (R02412, EC 2.7.1.71). Catalysed by shikimate kinase: aroK (FTA_0846).
6. Shikimate 3-phosphate <=> 5-O-(1-Carboxyvinyl)-3-phosphoshikimate. Phosphoenolpyruvate + Shikimate 3-phosphate <=> Orthophosphate + 5-O-(1-Carboxyvinyl)-3-phosphoshikimate (R03460, EC 2.5.1.19). Catalysed by 3-phosphoshikimate 1-carboxyvinyltransferase: aroA (FTA_0904).
7. 5-O-(1-Carboxyvinyl)-3-phosphoshikimate <=> Chorismate. 5-O-(1-Carboxyvinyl)-3-phosphoshikimate <=> Chorismate + Orthophosphate (R01714, EC 4.2.3.5). Catalysed by chorismate synthase: aroC (FTA_0400).

## Reaction sequence 2
1. Chorismate <=> Anthranilate. Chorismate + Ammonia <=> Anthranilate + Pyruvate + H2O (R00985, EC 4.1.3.27). Catalysed by anthranilate synthase component I: trpE (FTA_2080); anthranilate synthase component II: FTA_1334, FTA_2079. Alternatively: Chorismate + L-Glutamine <=> Anthranilate + Pyruvate + L-Glutamate (R00986, EC 4.1.3.27). Catalysed by anthranilate synthase component I: trpE; anthranilate synthase component II: FTA_1334, FTA_2079.
2. Anthranilate <=> N-(5-Phospho-D-ribosyl)anthranilate. N-(5-Phospho-D-ribosyl)anthranilate + Diphosphate <=> Anthranilate + 5-Phospho-alpha-D-ribose 1-diphosphate (R01073, EC 2.4.2.18). Catalysed by anthranilate phosphoribosyltransferase: FTA_2078.
3. N-(5-Phospho-D-ribosyl)anthranilate <=> 1-(2-Carboxyphenylamino)-1-deoxy-D-ribulose 5-phosphate (R03509, EC 5.3.1.24). Catalysed by indole-3-glycerol phosphate synthase / phosphoribosylanthranilate isomerase: trpCF (FTA_2071).
4. 1-(2-Carboxyphenylamino)-1-deoxy-D-ribulose 5-phosphate <=> Indoleglycerol phosphate. 1-(2-Carboxyphenylamino)-1-deoxy-D-ribulose 5-phosphate <=> Indoleglycerol phosphate + CO2 + H2O (R03508, EC 4.1.1.48). Catalysed by indole-3-glycerol phosphate synthase / phosphoribosylanthranilate isomerase: trpCF.
5. Indoleglycerol phosphate <=> L-Tryptophan. L-Serine + Indoleglycerol phosphate <=> L-Tryptophan + D-Glyceraldehyde 3-phosphate + H2O (R02722, EC 4.2.1.20). Catalysed by tryptophan synthase alpha chain: trpA (FTA_0106); tryptophan synthase beta chain: trpB (FTA_0107).

## Reaction sequence 3
1. L-Aspartate <=> 4-Phospho-L-aspartate. ATP + L-Aspartate <=> ADP + 4-Phospho-L-aspartate (R00480, EC 2.7.2.4). Catalysed by bifunctional aspartokinase / homoserine dehydrogenase 1: FTA_0521.
2. 4-Phospho-L-aspartate <=> L-Aspartate 4-semialdehyde. L-Aspartate 4-semialdehyde + Orthophosphate + NADP+ <=> 4-Phospho-L-aspartate + NADPH + H+ (R02291, EC 1.2.1.11). Catalysed by aspartate-semialdehyde dehydrogenase: asd (FTA_0520).
3. L-Aspartate 4-semialdehyde <=> L-Homoserine. L-Homoserine + NAD+ <=> L-Aspartate 4-semialdehyde + NADH + H+ (R01773, EC 1.1.1.3). Catalysed by bifunctional aspartokinase / homoserine dehydrogenase 1: FTA_0521. Alternatively: L-Homoserine + NADP+ <=> L-Aspartate 4-semialdehyde + NADPH + H+ (R01775, EC 1.1.1.3). Catalysed by bifunctional aspartokinase / homoserine dehydrogenase 1: FTA_0521.
4. L-Homoserine <=> O-Phospho-L-homoserine. ATP + L-Homoserine <=> ADP + O-Phospho-L-homoserine (R01771, EC 2.7.1.39). Catalysed by homoserine kinase: FTA_0522.
5. O-Phospho-L-homoserine <=> L-Threonine. O-Phospho-L-homoserine + H2O <=> L-Threonine + Orthophosphate (R01466, EC 4.2.3.1). Catalysed by threonine synthase: thrC (FTA_0523).

## Reaction sequence 4 (genes listed for only part of it)
1. L-Glutamate <=> L-Glutamyl-tRNA(Glu). tRNA(Glu) + L-Glutamate + ATP <=> L-Glutamyl-tRNA(Glu) + Diphosphate + AMP (R05578, EC 6.1.1.17). Catalysed by glutamyl-tRNA synthetase: gltX (FTA_0234).
2. L-Glutamyl-tRNA(Glu) <=> (S)-4-Amino-5-oxopentanoate. L-Glutamyl-tRNA(Glu) + NADPH + H+ <=> (S)-4-Amino-5-oxopentanoate + tRNA(Glu) + NADP+ (R04109, EC 1.2.1.70). Catalysed by glutamyl-tRNA reductase: hemA (FTA_1825).
3. (S)-4-Amino-5-oxopentanoate <=> 5-Aminolevulinate. 5-Aminolevulinate <=> (S)-4-Amino-5-oxopentanoate (R02272, EC 5.4.3.8). Catalysed by glutamate-1-semialdehyde 2,1-aminomutase: hemL (FTA_1356).
4. 5-Aminolevulinate <=> Porphobilinogen. 2 5-Aminolevulinate <=> Porphobilinogen + 2 H2O (R00036, EC 4.2.1.24). Catalysed by porphobilinogen synthase: hemB (FTA_1688).
5. Porphobilinogen <=> Hydroxymethylbilane. 4 Porphobilinogen + H2O <=> Hydroxymethylbilane + 4 Ammonia (R00084, EC 2.5.1.61). Catalysed by hydroxymethylbilane synthase: hemC (FTA_0152).
6. Hydroxymethylbilane <=> Uroporphyrinogen III. Hydroxymethylbilane <=> Uroporphyrinogen III + H2O (R03165, EC 4.2.1.75). Catalysed by uroporphyrinogen-III synthase: FTA_0690.
7. Uroporphyrinogen III <=> Coproporphyrinogen III. Uroporphyrinogen III <=> Coproporphyrinogen III + 4 CO2 (R03197, EC 4.1.1.37). Catalysed by uroporphyrinogen decarboxylase: hemE (FTA_1919).
8. Coproporphyrinogen III <=> Protoporphyrinogen IX. Coproporphyrinogen III + Oxygen <=> Protoporphyrinogen IX + 2 CO2 + 2 H2O (R03220, EC 1.3.3.3). Catalysed by coproporphyrinogen III oxidase: hemF (FTA_1078).
9. Protoporphyrinogen IX => Protoporphyrin. Reaction R03222 or R09489 or R12605. No gene is listed for this step.
10. Protoporphyrin <=> Heme. Protoporphyrin + Fe2+ <=> Heme + 2 H+ (R00310, EC 4.98.1.1). Catalysed by protoporphyrin/coproporphyrin ferrochelatase: hemH (FTA_0870).

## Reaction sequence 5 (genes listed for only part of it)
1. Pyruvate <=> (S)-2-Acetolactate. (S)-2-Acetolactate + CO2 <=> 2 Pyruvate (R00226, EC 2.2.1.6). Catalysed by acetolactate synthase I/III small subunit: FTA_0965.
2. (S)-2-Acetolactate <=> 3-Hydroxy-3-methyl-2-oxobutanoic acid (R05071, EC 1.1.1.86). Catalysed by ketol-acid reductoisomerase: ilvC (FTA_0966).
3. 3-Hydroxy-3-methyl-2-oxobutanoic acid <=> (R)-2,3-Dihydroxy-3-methylbutanoate. (R)-2,3-Dihydroxy-3-methylbutanoate + NADP+ <=> 3-Hydroxy-3-methyl-2-oxobutanoic acid + NADPH + H+ (R04440, EC 1.1.1.86). Catalysed by ketol-acid reductoisomerase: ilvC.
  Alternative to steps 2-3: (S)-2-Acetolactate => (R)-2,3-Dihydroxy-3-methylbutanoate. (R)-2,3-Dihydroxy-3-methylbutanoate + NADP+ <=> (S)-2-Acetolactate + NADPH + H+ (R04439, EC 1.1.1.86). Catalysed by ketol-acid reductoisomerase: ilvC.
4. (R)-2,3-Dihydroxy-3-methylbutanoate <=> 3-Methyl-2-oxobutanoic acid. Reaction R04441. No gene is listed for this step.
5. 3-Methyl-2-oxobutanoic acid <=> L-Valine. L-Valine + 2-Oxoglutarate <=> 3-Methyl-2-oxobutanoic acid + L-Glutamate (R01214, EC 2.6.1.42). Catalysed by branched-chain amino acid aminotransferase: ilvE (FTA_0142).
6. New starting compound: 2-Oxobutanoate <=> (S)-2-Aceto-2-hydroxybutanoate. Pyruvate + 2-Oxobutanoate <=> (S)-2-Aceto-2-hydroxybutanoate + CO2 (R08648, EC 2.2.1.6). Catalysed by acetolactate synthase I/III small subunit: FTA_0965.
7. (S)-2-Aceto-2-hydroxybutanoate <=> (R)-3-Hydroxy-3-methyl-2-oxopentanoate (R05069, EC 1.1.1.86). Catalysed by ketol-acid reductoisomerase: ilvC.
8. (R)-3-Hydroxy-3-methyl-2-oxopentanoate <=> (R)-2,3-Dihydroxy-3-methylpentanoate. (R)-2,3-Dihydroxy-3-methylpentanoate + NADP+ <=> (R)-3-Hydroxy-3-methyl-2-oxopentanoate + NADPH + H+ (R05068, EC 1.1.1.86). Catalysed by ketol-acid reductoisomerase: ilvC.
9. (R)-2,3-Dihydroxy-3-methylpentanoate <=> (S)-3-Methyl-2-oxopentanoic acid. Reaction R05070. No gene is listed for this step.
10. (S)-3-Methyl-2-oxopentanoic acid <=> L-Isoleucine. L-Isoleucine + 2-Oxoglutarate <=> (S)-3-Methyl-2-oxopentanoic acid + L-Glutamate (R02199, EC 2.6.1.42). Catalysed by branched-chain amino acid aminotransferase: ilvE.

## Reaction sequence 6 (genes listed for only part of it)
1. GTP <=> 2,5-Diamino-6-(5-phospho-D-ribosylamino)pyrimidin-4(3H)-one. GTP + 4 H2O <=> Formate + 2,5-Diamino-6-(5-phospho-D-ribosylamino)pyrimidin-4(3H)-one + 2 Orthophosphate (R00425, EC 3.5.4.25). Catalysed by 3,4-dihydroxy 2-butanone 4-phosphate synthase / GTP cyclohydrolase II: ribAB (FTA_0084).
2. 2,5-Diamino-6-(5-phospho-D-ribosylamino)pyrimidin-4(3H)-one <=> 5-Amino-6-(5'-phosphoribosylamino)uracil. 2,5-Diamino-6-(5-phospho-D-ribosylamino)pyrimidin-4(3H)-one + H2O <=> 5-Amino-6-(5'-phosphoribosylamino)uracil + Ammonia (R03459, EC 3.5.4.26). Catalysed by diaminohydroxyphosphoribosylaminopyrimidine deaminase / 5-amino-6-(5-phosphoribosylamino)uracil reductase: ribD (FTA_0086).
3. 5-Amino-6-(5'-phosphoribosylamino)uracil <=> 5-Amino-6-(5'-phospho-D-ribitylamino)uracil. 5-Amino-6-(5'-phospho-D-ribitylamino)uracil + NADP+ <=> 5-Amino-6-(5'-phosphoribosylamino)uracil + NADPH + H+ (R03458, EC 1.1.1.193). Catalysed by diaminohydroxyphosphoribosylaminopyrimidine deaminase / 5-amino-6-(5-phosphoribosylamino)uracil reductase: ribD.
4. 5-Amino-6-(5'-phospho-D-ribitylamino)uracil <=> 5-Amino-6-(1-D-ribitylamino)uracil. Reaction R07280. No gene is listed for this step.
5. New starting compound: D-Ribulose 5-phosphate <=> L-3,4-Dihydroxybutan-2-one 4-phosphate. D-Ribulose 5-phosphate <=> L-3,4-Dihydroxybutan-2-one 4-phosphate + Formate (R07281, EC 4.1.99.12). Catalysed by 3,4-dihydroxy 2-butanone 4-phosphate synthase / GTP cyclohydrolase II: ribAB.
6. 5-Amino-6-(1-D-ribitylamino)uracil + L-3,4-Dihydroxybutan-2-one 4-phosphate <=> 6,7-Dimethyl-8-(D-ribityl)lumazine. 5-Amino-6-(1-D-ribitylamino)uracil + L-3,4-Dihydroxybutan-2-one 4-phosphate <=> 6,7-Dimethyl-8-(D-ribityl)lumazine + 2 H2O + Orthophosphate (R04457, EC 2.5.1.78). Catalysed by 6,7-dimethyl-8-ribityllumazine synthase: ribH (FTA_0083).
7. 6,7-Dimethyl-8-(D-ribityl)lumazine <=> Riboflavin. 2 6,7-Dimethyl-8-(D-ribityl)lumazine <=> Riboflavin + 5-Amino-6-(1-D-ribitylamino)uracil (R00066, EC 2.5.1.9). Catalysed by riboflavin synthase: ribE (FTA_0085).
8. Riboflavin <=> FMN. ATP + Riboflavin <=> ADP + FMN (R00549, EC 2.7.1.26). Catalysed by riboflavin kinase / FMN adenylyltransferase: ribF (FTA_0459).
9. FMN <=> FAD. ATP + FMN <=> Diphosphate + FAD (R00161, EC 2.7.7.2). Catalysed by riboflavin kinase / FMN adenylyltransferase: ribF.

## Reaction sequence 7 (genes listed for only part of it)
1. Chorismate <=> 4-Hydroxybenzoate. 4-Hydroxybenzoate + Pyruvate <=> Chorismate (R01302, EC 4.1.3.40). Catalysed by chorismate lyase: ubiC (FTA_0377).
2. 4-Hydroxybenzoate + all-trans-Polyprenyl diphosphate <=> 4-Hydroxy-3-polyprenylbenzoate. all-trans-Polyprenyl diphosphate + 4-Hydroxybenzoate <=> 4-Hydroxy-3-polyprenylbenzoate + Diphosphate (R05000, EC 2.5.1.39). Catalysed by 4-hydroxybenzoate polyprenyltransferase: ubiA (FTA_0376).
3. 4-Hydroxy-3-polyprenylbenzoate <=> 2-Polyprenylphenol. Reaction R04985. No gene is listed for this step.
4. 2-Polyprenylphenol <=> 2-Polyprenyl-6-hydroxyphenol. 2-Polyprenylphenol + NADPH + H+ + Oxygen <=> 2-Polyprenyl-6-hydroxyphenol + NADP+ + H2O (R08768, EC 1.14.13.240). Catalysed by 2-polyprenylphenol 6-hydroxylase: FTA_0767.
5. 2-Polyprenyl-6-hydroxyphenol <=> 2-Polyprenyl-6-methoxyphenol. 2-Polyprenyl-6-hydroxyphenol + S-Adenosyl-L-methionine <=> 2-Polyprenyl-6-methoxyphenol + S-Adenosyl-L-homocysteine (R08769, EC 2.1.1.222). Catalysed by 2-polyprenyl-6-hydroxyphenyl methylase / 3-demethylubiquinone-9 3-methyltransferase: ubiG (FTA_1732).
6. 2-Polyprenyl-6-methoxyphenol <=> 2-Methoxy-6-all-trans-polyprenyl-1,4-benzoquinol. 2-Polyprenyl-6-methoxyphenol + Oxygen <=> 2-Methoxy-6-all-trans-polyprenyl-1,4-benzoquinol + H2O (R12658, EC 1.14.13.-). Catalysed by 2-octaprenyl-6-methoxyphenol hydroxylase: FTA_0766.
7. 2-Methoxy-6-all-trans-polyprenyl-1,4-benzoquinol <=> 5-Methoxy-2-methyl-3-(all-trans-polyprenyl)benzene-1,4-diol. S-Adenosyl-L-methionine + 2-Methoxy-6-all-trans-polyprenyl-1,4-benzoquinol <=> S-Adenosyl-L-homocysteine + 5-Methoxy-2-methyl-3-(all-trans-polyprenyl)benzene-1,4-diol (R09737, EC 2.1.1.201). Catalysed by demethylmenaquinone methyltransferase / 2-methoxy-6-polyprenyl-1,4-benzoquinol methylase: ubiE (FTA_0427).
8. 5-Methoxy-2-methyl-3-(all-trans-polyprenyl)benzene-1,4-diol <=> 3-Demethylubiquinol. 5-Methoxy-2-methyl-3-(all-trans-polyprenyl)benzene-1,4-diol + Reduced acceptor + Oxygen <=> 3-Demethylubiquinol + Acceptor + H2O (R12067, EC 1.14.99.60). Catalysed by 3-demethoxyubiquinol 3-hydroxylase: FTA_1042.
9. 3-Demethylubiquinol <=> Ubiquinol. S-Adenosyl-L-methionine + 3-Demethylubiquinol <=> S-Adenosyl-L-homocysteine + Ubiquinol (R12657, EC 2.1.1.64). Catalysed by 2-polyprenyl-6-hydroxyphenyl methylase / 3-demethylubiquinone-9 3-methyltransferase: ubiG.

## Reaction sequence 8 (genes listed for only part of it)
1. D-Glyceraldehyde 3-phosphate + Pyruvate <=> 1-Deoxy-D-xylulose 5-phosphate. Pyruvate + D-Glyceraldehyde 3-phosphate <=> 1-Deoxy-D-xylulose 5-phosphate + CO2 (R05636, EC 2.2.1.7). Catalysed by 1-deoxy-D-xylulose-5-phosphate synthase: dxs (FTA_1131).
2. 1-Deoxy-D-xylulose 5-phosphate <=> 2-C-Methyl-D-erythritol 4-phosphate. 2-C-Methyl-D-erythritol 4-phosphate + NADP+ <=> 1-Deoxy-D-xylulose 5-phosphate + NADPH + H+ (R05688, EC 1.1.1.267). Catalysed by 1-deoxy-D-xylulose-5-phosphate reductoisomerase: dxr (FTA_0567).
3. 2-C-Methyl-D-erythritol 4-phosphate <=> 4-(Cytidine 5'-diphospho)-2-C-methyl-D-erythritol. 2-C-Methyl-D-erythritol 4-phosphate + CTP <=> 4-(Cytidine 5'-diphospho)-2-C-methyl-D-erythritol + Diphosphate (R05633, EC 2.7.7.60). Catalysed by 2-C-methyl-D-erythritol 4-phosphate cytidylyltransferase: ispD (FTA_1609).
4. 4-(Cytidine 5'-diphospho)-2-C-methyl-D-erythritol <=> 2-Phospho-4-(cytidine 5'-diphospho)-2-C-methyl-D-erythritol. 4-(Cytidine 5'-diphospho)-2-C-methyl-D-erythritol + ATP <=> 2-Phospho-4-(cytidine 5'-diphospho)-2-C-methyl-D-erythritol + ADP (R05634, EC 2.7.1.148). Catalysed by 4-diphosphocytidyl-2-C-methyl-D-erythritol kinase: ispE (FTA_0164).
5. 2-Phospho-4-(cytidine 5'-diphospho)-2-C-methyl-D-erythritol <=> 2-C-Methyl-D-erythritol 2,4-cyclodiphosphate. 2-Phospho-4-(cytidine 5'-diphospho)-2-C-methyl-D-erythritol <=> 2-C-Methyl-D-erythritol 2,4-cyclodiphosphate + CMP (R05637, EC 4.6.1.12). Catalysed by 2-C-methyl-D-erythritol 2,4-cyclodiphosphate synthase: ispF (FTA_0882).
6. 2-C-Methyl-D-erythritol 2,4-cyclodiphosphate <=> 1-Hydroxy-2-methyl-2-butenyl 4-diphosphate. 2-C-Methyl-D-erythritol 2,4-cyclodiphosphate + 2 Reduced ferredoxin <=> 1-Hydroxy-2-methyl-2-butenyl 4-diphosphate + H2O + 2 Oxidized ferredoxin (R08689, EC 1.17.7.1). Catalysed by (E)-4-hydroxy-3-methylbut-2-enyl-diphosphate synthase: ispG (FTA_0926). Alternatively: 1-Hydroxy-2-methyl-2-butenyl 4-diphosphate + H2O + Oxidized flavodoxin <=> 2-C-Methyl-D-erythritol 2,4-cyclodiphosphate + Reduced flavodoxin (R10859, EC 1.17.7.3). Catalysed by (E)-4-hydroxy-3-methylbut-2-enyl-diphosphate synthase: ispG.
7. 1-Hydroxy-2-methyl-2-butenyl 4-diphosphate <=> Isopentenyl diphosphate. 1-Hydroxy-2-methyl-2-butenyl 4-diphosphate + 2 Reduced ferredoxin + 2 H+ <=> Isopentenyl diphosphate + 2 Oxidized ferredoxin + H2O (R05884, EC 1.17.7.4). Catalysed by 4-hydroxy-3-methylbut-2-en-1-yl diphosphate reductase: ispH (FTA_0348).
8. Isopentenyl diphosphate <=> Dimethylallyl diphosphate. Reaction R01123. No gene is listed for this step.

## Reaction sequence 9
1. L-Valine <=> 3-Methyl-2-oxobutanoic acid. Reaction R01214 (ilvE), as in step 5 of reaction sequence 5.
2. 3-Methyl-2-oxobutanoic acid <=> 2-Dehydropantoate. 5,10-Methylenetetrahydrofolate + 3-Methyl-2-oxobutanoic acid + H2O <=> Tetrahydrofolate + 2-Dehydropantoate (R01226, EC 2.1.2.11). Catalysed by 3-methyl-2-oxobutanoate hydroxymethyltransferase: panB (FTA_0709).
3. 2-Dehydropantoate <=> (R)-Pantoate. (R)-Pantoate + NADP+ <=> 2-Dehydropantoate + NADPH + H+ (R02472, EC 1.1.1.169). Catalysed by 2-dehydropantoate 2-reductase: FTA_0710.
4. New starting compound: L-Aspartate <=> beta-Alanine. L-Aspartate <=> beta-Alanine + CO2 (R00489, EC 4.1.1.11). Catalysed by aspartate 1-decarboxylase: panD (FTA_0707).
5. (R)-Pantoate + beta-Alanine <=> Pantothenate. ATP + (R)-Pantoate + beta-Alanine <=> AMP + Diphosphate + Pantothenate (R02473, EC 6.3.2.1). Catalysed by pantoate--beta-alanine ligase: panC (FTA_0708).

## Reaction sequence 10 (genes listed for only part of it)
1. Acetyl-CoA + Oxaloacetate <=> Citrate. Citrate + CoA <=> Acetyl-CoA + H2O + Oxaloacetate (R00351, EC 2.3.3.1). Catalysed by citrate synthase: gltA (FTA_1895).
2. Citrate <=> cis-Aconitate. Citrate <=> cis-Aconitate + H2O (R01325, EC 4.2.1.3). Catalysed by aconitate hydratase: acnA (FTA_1878).
3. cis-Aconitate <=> Isocitrate. Isocitrate <=> cis-Aconitate + H2O (R01900, EC 4.2.1.3). Catalysed by aconitate hydratase: acnA.
4. Isocitrate <=> Glyoxylate. Reaction R00479. No gene is listed for this step.
5. Acetyl-CoA + Glyoxylate => (S)-Malate. Reaction R00472 or R00473 then R10612. No gene is listed for this step.
6. (S)-Malate <=> Oxaloacetate. (S)-Malate + NAD+ <=> Oxaloacetate + NADH + H+ (R00342, EC 1.1.1.37). Catalysed by malate dehydrogenase: mdh (FTA_1040).

## Reaction sequence 11
1. Chorismate <=> Prephenate (R01715, EC 5.4.99.5). Catalysed by chorismate mutase: aroH (FTA_0349).
2. Prephenate <=> Phenylpyruvate. Prephenate <=> Phenylpyruvate + H2O + CO2 (R01373, EC 4.2.1.51, 4.2.1.91). Catalysed by cyclohexadienyl dehydratase: FTA_0202; prephenate dehydratase: pheA (FTA_1411).
3. Phenylpyruvate <=> L-Phenylalanine. L-Phenylalanine + 2-Oxoglutarate <=> Phenylpyruvate + L-Glutamate (R00694, EC 2.6.1.1). Catalysed by aspartate aminotransferase: FTA_0410, FTA_0834.

## Reaction sequence 12 (genes listed for only part of it)
1. D-Glucose 1-phosphate <=> ADP-glucose. ATP + D-Glucose 1-phosphate <=> Diphosphate + ADP-glucose (R00948, EC 2.7.7.27). Catalysed by glucose-1-phosphate adenylyltransferase: glgC (FTA_0511).
2. ADP-glucose <=> Amylose. ADP-glucose + Amylose <=> ADP + Amylose (R02421, EC 2.4.1.21). Catalysed by starch synthase: glgA (FTA_0512).
3. Amylose <=> Starch (R02110, EC 2.4.1.18). Catalysed by 1,4-alpha-glucan branching enzyme: glgB (FTA_0509).
4. Starch <=> Maltodextrin. Reaction R11261. No gene is listed for this step.
5. Maltodextrin <=> 1-alpha-D-[(1->4)-alpha-D-Glucosyl](n-1)-alpha-D-glucopyranoside. Reaction R01824. No gene is listed for this step.
6. 1-alpha-D-[(1->4)-alpha-D-Glucosyl](n-1)-alpha-D-glucopyranoside <=> alpha,alpha-Trehalose. Reaction R11256. No gene is listed for this step.

## Reaction sequence 13 (genes listed for only part of it)
1. Dimethylallyl diphosphate + Isopentenyl diphosphate <=> Geranyl diphosphate. Dimethylallyl diphosphate + Isopentenyl diphosphate <=> Diphosphate + Geranyl diphosphate (R01658, EC 2.5.1.1). Catalysed by farnesyl diphosphate synthase: FTA_0579.
2. Geranyl diphosphate + Isopentenyl diphosphate <=> trans,trans-Farnesyl diphosphate. Geranyl diphosphate + Isopentenyl diphosphate <=> Diphosphate + trans,trans-Farnesyl diphosphate (R02003, EC 2.5.1.10). Catalysed by farnesyl diphosphate synthase: FTA_0579.
3. trans,trans-Farnesyl diphosphate + Isopentenyl diphosphate <=> Geranylgeranyl diphosphate. Reaction R02061. No gene is listed for this step.

## Reaction sequence 14 (genes listed for only part of it)
1. D-Glucose 1-phosphate <=> dTDP-glucose. dTTP + D-Glucose 1-phosphate <=> Diphosphate + dTDP-glucose (R02328, EC 2.7.7.24). Catalysed by glucose-1-phosphate thymidylyltransferase: wbtL (FTA_0639).
2. dTDP-glucose <=> dTDP-4-oxo-6-deoxy-D-glucose. dTDP-glucose <=> dTDP-4-oxo-6-deoxy-D-glucose + H2O (R06513, EC 4.2.1.46). Catalysed by dTDP-glucose 4,6-dehydratase: wbtM (FTA_0640).
3. dTDP-4-oxo-6-deoxy-D-glucose <=> dTDP-4-dehydro-beta-L-rhamnose. Reaction R06514. No gene is listed for this step.
4. dTDP-4-dehydro-beta-L-rhamnose <=> dTDP-L-rhamnose. Reaction R02777. No gene is listed for this step.

## Further reactions
  3-Oxo-OPC8-CoA <=> OPC6-CoA. OPC6-CoA + Acetyl-CoA <=> CoA + 3-Oxo-OPC8-CoA (R07891, EC 2.3.1.16). Catalysed by acetyl-CoA acyltransferase: FTA_0617.
  3-Oxo-OPC6-CoA <=> OPC4-CoA. OPC4-CoA + Acetyl-CoA <=> CoA + 3-Oxo-OPC6-CoA (R07895, EC 2.3.1.16). Catalysed by acetyl-CoA acyltransferase: FTA_0617.
  3-Oxo-OPC4-CoA <=> (+)-7-Isojasmonic acid CoA. (+)-7-Isojasmonic acid CoA + Acetyl-CoA <=> CoA + 3-Oxo-OPC4-CoA (R07899, EC 2.3.1.16). Catalysed by acetyl-CoA acyltransferase: FTA_0617.
  Acetyl-CoA <=> Acetoacetyl-CoA. 2 Acetyl-CoA <=> CoA + Acetoacetyl-CoA (R00238, EC 2.3.1.16). Catalysed by acetyl-CoA acyltransferase: FTA_0617.
  2-Phosphoglycolate <=> Glycolate. 2-Phosphoglycolate + H2O <=> Glycolate + Orthophosphate (R01334, EC 3.1.3.18). Catalysed by phosphoglycolate phosphatase: FTA_1654.
  Glycine <=> L-Serine. 5,10-Methylenetetrahydrofolate + Glycine + H2O <=> Tetrahydrofolate + L-Serine (R00945, EC 2.1.2.1). Catalysed by glycine hydroxymethyltransferase: glyA (FTA_0743).
  Glycine <=> Ammonia. Glycine + Tetrahydrofolate + NAD+ <=> 5,10-Methylenetetrahydrofolate + Ammonia + CO2 + NADH + H+ (R01221, EC 1.4.1.27). Catalysed by glycine cleavage system P protein (glycine dehydrogenase) subunit 1: gcvP1 (FTA_0505); glycine cleavage system P protein (glycine dehydrogenase) subunit 2: gcvP2 (FTA_0506); dihydrolipoyl dehydrogenase: lpdA (FTA_0330); glycine cleavage system T protein (aminomethyltransferase): gcvT (FTA_0503); glycine cleavage system H protein: gcvH1 (FTA_0504), gcvH2 (FTA_1497).
  Demethylmenaquinol <=> Menaquinol. Demethylmenaquinol + S-Adenosyl-L-methionine <=> Menaquinol + S-Adenosyl-L-homocysteine (R09736, EC 2.1.1.163). Catalysed by demethylmenaquinone methyltransferase / 2-methoxy-6-polyprenyl-1,4-benzoquinol methylase: ubiE.
  D-Fructose 6-phosphate <=> D-Mannose 6-phosphate. D-Mannose 6-phosphate <=> D-Fructose 6-phosphate (R00772, EC 5.3.1.8). Catalysed by mannose-6-phosphate isomerase: FTA_0406.
  D-Mannose 6-phosphate <=> D-Mannose 1-phosphate (R01818, EC 5.4.2.8). Catalysed by phosphomannomutase: FTA_0644.
  D-Mannose 1-phosphate <=> GDP-mannose. GTP + D-Mannose 1-phosphate <=> Diphosphate + GDP-mannose (R00885, EC 2.7.7.13). Catalysed by mannose-1-phosphate guanylyltransferase: FTA_0643.
  Anthraniloyl-CoA <=> 2-Methylquinolin-4-ol. Anthraniloyl-CoA + 2 Malonyl-CoA <=> 2-Methylquinolin-4-ol + 3 CO2 + 3 CoA (R12049, EC 2.3.1.-). Catalysed by acyl carrier protein: acpP (FTA_1201).
  Indoleglycerol phosphate <=> Indole. Indoleglycerol phosphate <=> Indole + D-Glyceraldehyde 3-phosphate (R02340, EC 4.2.1.20). Catalysed by tryptophan synthase alpha chain: trpA; tryptophan synthase beta chain: trpB.
  L-Methionine <=> S-Adenosyl-L-methionine. Orthophosphate + Diphosphate + S-Adenosyl-L-methionine <=> ATP + L-Methionine + H2O (R00177, EC 2.5.1.6). Catalysed by S-adenosylmethionine synthetase: metK (FTA_1842).
  meso-2,6-Diaminoheptanedioate <=> L-Lysine. meso-2,6-Diaminoheptanedioate <=> L-Lysine + CO2 (R00451, EC 4.1.1.20). Catalysed by diaminopimelate decarboxylase: lysA (FTA_0289), FTA_1942.
  Ammonia <=> L-Glutamine. ATP + L-Glutamate + Ammonia <=> ADP + Orthophosphate + L-Glutamine (R00253, EC 6.3.1.2). Catalysed by glutamine synthetase: glnA (FTA_2006).
  L-Glutamine <=> Carbamoyl phosphate. 2 ATP + L-Glutamine + HCO3- + H2O <=> 2 ADP + Orthophosphate + L-Glutamate + Carbamoyl phosphate (R00575, EC 6.3.5.5). Catalysed by carbamoyl-phosphate synthase large subunit: carB (FTA_0036); carbamoyl-phosphate synthase small subunit: carA (FTA_0037).
  alpha-Isopropylmalate <=> 2-Isopropylmaleate. alpha-Isopropylmalate <=> 2-Isopropylmaleate + H2O (R03968, EC 4.2.1.33). Catalysed by 3-isopropylmalate/(R)-2-methylmalate dehydratase large subunit: leuC (FTA_1999); 3-isopropylmalate/(R)-2-methylmalate dehydratase small subunit: leuD (FTA_1998).
  (2R,3S)-3-Isopropylmalate <=> 2-Isopropylmaleate. (2R,3S)-3-Isopropylmalate <=> 2-Isopropylmaleate + H2O (R04001, EC 4.2.1.33). Catalysed by 3-isopropylmalate/(R)-2-methylmalate dehydratase large subunit: leuC; 3-isopropylmalate/(R)-2-methylmalate dehydratase small subunit: leuD.
  L-Arogenate <=> L-Phenylalanine. L-Arogenate <=> L-Phenylalanine + H2O + CO2 (R00691, EC 4.2.1.51, 4.2.1.91). Catalysed by cyclohexadienyl dehydratase: FTA_0202; prephenate dehydratase: pheA.
  L-Lysine <=> Cadaverine. L-Lysine <=> Cadaverine + CO2 (R00462, EC 4.1.1.18). Catalysed by lysine decarboxylase: FTA_0502.
  L-Glutamate + L-Cysteine => gamma-L-Glutamyl-L-cysteine. ATP + L-Glutamate + L-Cysteine <=> ADP + Orthophosphate + gamma-L-Glutamyl-L-cysteine (R00894, EC 6.3.2.2). Catalysed by glutamate---cysteine ligase: gshA (FTA_1379).
  trans,trans-Farnesyl diphosphate <=> di-trans,poly-cis-Undecaprenyl diphosphate. trans,trans-Farnesyl diphosphate + 8 Isopentenyl diphosphate <=> di-trans,poly-cis-Undecaprenyl diphosphate + 8 Diphosphate (R06447, EC 2.5.1.31). Catalysed by undecaprenyl diphosphate synthase: uppS (FTA_0244).

Name of this pathway: Biosynthesis of secondary metabolites - Francisella tularensis subsp. holarctica FTNF002-00
KEGG pathway fta01110
Class: Pathway map
